ModelinRefCondition_mgdg182_9_12_c (bgoli/cbmpy-dev): Methionine Metabolism
Organism: an organism or community that the file does not name
5 reactions.
The model file names no subsystems; reactions are grouped by the subsystem or pathway that their identifiers have in BiGG, VMH, KEGG or MetaCyc, so a group may be only a fragment of its pathway.

- Acetyl-CoA + L-Homoserine -> CoA + O Acetyl L homoserine in the cytosol. homoserine O-trans-acetylase (EC 2.3.1.31), no gene assigned.
- H2O + S-Adenosyl-L-homocysteine -> Adenosine + L-Homocysteine in the cytosol. adenosylhomocysteinase (EC 3.3.1.1), no gene assigned.
- L-Homocysteine + 5-Methyltetrahydrofolate -> H+ + 5,6,7,8-Tetrahydrofolate + L-Methionine in the cytosol. methionine synthase irreversible (EC 2.1.1.13), no gene assigned.
- ATP + H2O + L-Methionine -> Diphosphate + Phosphate + S-Adenosyl-L-methionine in the cytosol. methionine adenosyltransferase (EC 2.5.1.6), no gene assigned.
- H2O + L-Cystathionine -> Pyruvate + L-Homocysteine + Ammonium in the cytosol. cystathionine b-lyase (EC 4.4.1.8), no gene assigned.